Klebsiella_oxytoca_Metacyc (JunGeng/Microbiota-D3): L-proline biosynthesis I
Organism: Klebsiella oxytoca
3 reactions and 4 genes.

1. glutamate 5-kinase;gamma-glutamyl kinase, EC 2.7.2.11
   ATP + L-glutamate → ADP + gamma-L-glutamyl 5-phosphate  (system)
   Genes: WP_004848066.1

2. glutamate-5-semialdehyde dehydrogenase;gamma-glutamyl phosphate reductase, EC 1.2.1.41
   gamma-L-glutamyl 5-phosphate + NADPH + H+ → L-glutamate-5-semialdehyde + NADP+ + phosphate  (system)
   Genes: WP_047724345.1

3. pyrroline-5-carboxylate reductase;PCA reductase, EC 1.5.1.2
   (S)-1-pyrroline-5-carboxylate + NADH-P-OR-NOP + 2 H+ → NAD(P)+ + L-proline  (system)
   Genes: WP_004848157.1 or WP_032749054.1